AGORA2 Escherichia coli 5905: Tetrahydrobiopterin metabolism
Organism: Escherichia coli 5905
3 reactions and 2 genes.

1. 6, 7-Dihydropteridine Reductase (DHPR), EC 1.5.1.34
   6,7-dihydrobiopterin + H+ + NADH → NAD+ + 5,6,7,8-tetrahydrobiopterin  (cytosol)
   Genes: BE22_RS21150
   MetaNetX MNXR97436

2. GTP Cyclohydrolase I (GTPCI), EC 3.5.4.16
   GTP + H2O → 7,8-dihydroneopterin 3-triphosphate(4-) + Formate + H+  (cytosol)
   Genes: 1005558.3.3288_1.peg
   Rhea 17476; KEGG R00424; MetaNetX MNXR100453

3. NADPH:6, 7-Dihydropteridine Oxidoreductase Ec:1.5.1.34 (r0398)
   6,7-dihydrobiopterin + H+ + NADPH → NADP+ + 5,6,7,8-tetrahydrobiopterin  (cytosol)
   Genes: BE22_RS21150
   MetaNetX MNXR105334

Genes: BE22_RS21150, 1005558.3.3288_1.peg